Sulfur metabolism in Helicobacter pylori NQ352
Subsystem of AGORA2 Helicobacter pylori NQ352, a genome-scale metabolic model of Helicobacter pylori NQ352, version 2.01. It holds 5 reactions and 8 genes.
Reactions are grouped by the subsystem they have in other AGORA2 strains.

- S-Alkyl-L-cysteine S-oxide <=> 2-aminoacrylic acid + Alkyl sulfenate in the cytoplasm. S-Alkyl-L-cysteine S-oxide alkyl-sulfenate-lyase, encoded by WP_001242810.1.
- 2 Aryl thiol + Hydroperoxide <=> H2O + alcohol + Oxidized thiol-containing reductant (R-S-S-R) in the cytoplasm. thiol-containing-reductant:hydroperoxide oxidoreductase, encoded by WP_000412994.1.
- Acetoacetate + Coenzyme M + NADP+ <=> CO2 + NADPH + 2-(2-Oxopropylthio)ethanesulfonate in the cytoplasm. 2-mercaptoethanesulfonate,acetoacetate:NADP+ oxidoreductase, encoded by WP_000564387.1.
- H+ + NADPH + Oxidized thioredoxin <=> NADP+ + Reduced thioredoxin in the cytoplasm. Thioredoxin reductase (EC 1.8.1.9), encoded by HPNQ352_RS06335.
- 2 Reduced glutathione + thiosulfate(2-) <=> Oxidized glutathione + Hydrogen sulfide + Sulfite in the cytoplasm. Thiosulfate thiol sulfurtransferase, encoded by WP_001201070.1 or HPNQ352_RS04170 or HPNQ352_RS03050 or HPNQ352_RS04175.